One subsystem of Path2Models BMID000000141984, a genome-scale metabolic model of Mycobacterium tuberculosis KZN 4207: 2 reactions and 4 genes.
The model assigns no subsystems; reactions are grouped by the KEGG pathway of their KEGG reaction, so a group may be only a fragment of its pathway. Arrows are two-way because the pipeline did not curate directions.

1. chorismate hydroxymutase, EC 5.4.4.2, 5.4.99.6
   chorismate(2-) <-> isochorismate(2-)  (intracellular)
   Genes: TBSG_03283 or TBSG_01599 or MetaCyc_GH4Y_1625_MONOMER or MetaCyc_GH4Y_3325_MONOMER

2. isochorismate pyruvate-lyase (salicylate-forming), EC 4.2.99.21
   pyruvate + salicylate <-> isochorismate(2-)  (intracellular)
   Genes: TBSG_01599

Subsystem: Biosynthesis of siderophore group nonribosomal peptides